One subsystem of Generated from BioCyc Pathway/Genome Database (eriwitt/SBMLComp), a genome-scale metabolic model of an organism or community that the file does not name: 5 reactions and 5 genes.
The model file names no subsystems; reactions are grouped by the subsystem or pathway that their identifiers have in BiGG, VMH, KEGG or MetaCyc, so a group may be only a fragment of its pathway.

1. (S)-3-Hydroxyhexadecanoyl-CoA hydro-lyase, EC 4.2.1.17
   (S)-3-hydroxyhexadecanoyl-CoA ⇌ trans-hexadec-2-enoyl-CoA + H2O  (CCO-CYTOSOL)
   Genes: (Sfum_3584) or (Sfum_1404) or (Sfum_1395)

2. trans-tetradec-2-enoyl-CoA hydratase, EC 4.2.1.17
   2E)-tetradec-2-enoyl-CoA + H2O → (S)-3-hydroxytetradecanoyl-CoA  (CCO-CYTOSOL)
   Genes: (Sfum_3584) or (Sfum_1404) or (Sfum_1395)

3. RXN-12507
   (S)-3-hydroxytetradecanoyl-CoA + NAD+ → 3-oxo-myristoyl-CoA + NADH + H+  (CCO-CYTOSOL)
   Genes: (Sfum_3583) or (Sfum_1404)

4. Lauroyl-CoA:acetyl-CoA C-acyltransferase, EC 2.3.1.16
   3-oxo-myristoyl-CoA + CoA → lauroyl-CoA + acetyl-CoA  (CCO-CYTOSOL)
   Genes: Sfum_1403

5. (S)-3-Hydroxyhexadecanoyl-CoA:NAD+ oxidoreductase, EC 1.1.1.211
   (S)-3-hydroxyhexadecanoyl-CoA + NAD+ ⇌ 3-oxo-palmitoyl-CoA + NADH + H+  (CCO-CYTOSOL)
   Genes: (Sfum_3583) or (Sfum_1404)

Genes: Sfum_3584, Sfum_1404, Sfum_1395, Sfum_3583, Sfum_1403

Subsystem: (8E,10E)-dodeca-8,10-dienol biosynthesis